One subsystem of C4GEM_v3 (hageman/DigiGEM), a genome-scale metabolic model of an organism or community that the file does not name: 29 reactions.

1. pfkB-type carbohydrate kinase family protein, EC 2.7.1.15
   ATP + D-Ribose ⇌ ADP + D-Ribose 5-phosphate  (cytosol)

2. ribose-phosphate pyrophosphokinase 2 / phosphoribosyl diphosphate synthetase 2 (PRS2), EC 2.7.6.1
   ATP + D-Ribose 5-phosphate ⇌ 5-Phospho-alpha-D-ribose 1-diphosphate + AMP  (cytosol)

3. ribose 5-phosphate isomerase-related, EC 5.3.1.6
   D-Ribose 5-phosphate ⇌ D-Ribulose 5-phosphate  (cytosol)

4. ribulose-phosphate 3-epimerase, cytosolic, putative / pentose-5-phosphate 3-epimerase, putative, EC 5.1.3.1
   D-Ribulose 5-phosphate ⇌ D-Xylulose 5-phosphate  (cytosol)

5. transketolase, putative, EC 2.2.1.1
   (2R)-2-Hydroxy-3-(phosphonooxy)-propanal + D-Sedoheptulose 7-phosphate ⇌ D-Ribose 5-phosphate + D-Xylulose 5-phosphate  (cytosol)

6. phosphoglucomutase, cytoplasmic, putative / glucose phosphomutase, putative
   alpha-D-Ribose 1-phosphate ⇌ D-Ribose 5-phosphate  (cytosol)

7. transketolase, putative, EC 2.2.1.1
   (2R)-2-Hydroxy-3-(phosphonooxy)-propanal + beta-D-Fructose 6-phosphate ⇌ D-Erythrose 4-phosphate + D-Xylulose 5-phosphate  (cytosol)

8. Sedoheptulose-7-phosphate:D-glyceraldehyde-3-phosphate glyceronetransferase, EC 2.2.1.2
   (2R)-2-Hydroxy-3-(phosphonooxy)-propanal + D-Sedoheptulose 7-phosphate ⇌ D-Erythrose 4-phosphate + beta-D-Fructose 6-phosphate  (cytosol)

9. glucose-6-phosphate isomerase, putative, EC 5.3.1.9
   alpha-D-Glucose 6-phosphate ⇌ beta-D-Fructose 6-phosphate  (cytosol)

10. fructose-bisphosphate aldolase, putative, EC 4.1.2.13
   beta-D-Fructose 1,6-bisphosphate ⇌ (2R)-2-Hydroxy-3-(phosphonooxy)-propanal + Glycerone phosphate  (cytosol)

11. fructose-bisphosphate aldolase, putative, EC 4.1.2.13
   beta-D-Fructose 1,6-bisphosphate ⇌ (2R)-2-Hydroxy-3-(phosphonooxy)-propanal + Glycerone phosphate  (plastid)

12. transketolase, putative, EC 2.2.1.1
   (2R)-2-Hydroxy-3-(phosphonooxy)-propanal + D-Sedoheptulose 7-phosphate ⇌ D-Ribose 5-phosphate + D-Xylulose 5-phosphate  (plastid)

13. ribose 5-phosphate isomerase-related, EC 5.3.1.6
   D-Ribose 5-phosphate ⇌ D-Ribulose 5-phosphate  (plastid)

14. ribulose-phosphate 3-epimerase, cytosolic, putative / pentose-5-phosphate 3-epimerase, putative, EC 5.1.3.1
   D-Ribulose 5-phosphate ⇌ D-Xylulose 5-phosphate  (plastid)

15. transketolase, putative, EC 2.2.1.1
   (2R)-2-Hydroxy-3-(phosphonooxy)-propanal + beta-D-Fructose 6-phosphate ⇌ D-Erythrose 4-phosphate + D-Xylulose 5-phosphate  (plastid)

16. Sedoheptulose-7-phosphate:D-glyceraldehyde-3-phosphate glyceronetransferase, EC 2.2.1.2
   (2R)-2-Hydroxy-3-(phosphonooxy)-propanal + D-Sedoheptulose 7-phosphate ⇌ D-Erythrose 4-phosphate + beta-D-Fructose 6-phosphate  (plastid)

17. glucose-6-phosphate isomerase, putative, EC 5.3.1.9
   alpha-D-Glucose 6-phosphate ⇌ beta-D-Fructose 6-phosphate  (plastid)

18. shikimate kinase family protein, EC 2.7.1.12
   ATP + D-Gluconic acid → 6-Phospho-D-gluconate + ADP  (cytosol)

19. 6-phosphogluconate dehydrogenase family protein, EC 1.1.1.44
   6-Phospho-D-gluconate + NADP+ → CO2 + D-Ribulose 5-phosphate + H+ + NADPH  (cytosol)

20. glucosamine/galactosamine-6-phosphate isomerase family protein, EC 3.1.1.31
   D-Glucono-1,5-lactone 6-phosphate + H2O ⇌ 6-Phospho-D-gluconate  (cytosol)

21. glucose-6-phosphate isomerase, cytosolic (GPI) (phosphoglucose isomerase) (PGI) (phosphohexose isomerase) (PHI) (sp|P34795)
   alpha-D-Glucose 6-phosphate ⇌ beta-D-Glucose 6-phosphate  (cytosol)

22. glucose-6-phosphate 1-dehydrogenase, putative / G6PD, putative, EC 1.1.1.49
   NADP+ + beta-D-Glucose 6-phosphate → D-Glucono-1,5-lactone 6-phosphate + H+ + NADPH  (cytosol)

23. glucose-6-phosphate isomerase, putative
   alpha-D-Glucose 6-phosphate ⇌ beta-D-Glucose 6-phosphate  (plastid)

24. glucose-6-phosphate 1-dehydrogenase, putative / G6PD, putative, EC 1.1.1.49
   NADP+ + beta-D-Glucose 6-phosphate → D-Glucono-1,5-lactone 6-phosphate + H+ + NADPH  (plastid)

25. glucosamine/galactosamine-6-phosphate isomerase family protein, EC 3.1.1.31
   D-Glucono-1,5-lactone 6-phosphate + H2O ⇌ 6-Phospho-D-gluconate  (plastid)

26. 6-phosphogluconate dehydrogenase family protein, EC 1.1.1.44
   6-Phospho-D-gluconate + NADP+ → CO2 + D-Ribulose 5-phosphate + H+ + NADPH  (plastid)

27. pfkB-type carbohydrate kinase family protein, EC 2.7.1.15
   2-Deoxy-D-ribose 5-phosphate + ADP ⇌ ATP + Deoxyribose  (cytosol)

28. fructose-1,6-bisphosphatase, putative / D-fructose-1,6-bisphosphate 1-phosphohydrolase, putative / FBPase, putative, EC 3.1.3.11
   H2O + beta-D-Fructose 1,6-bisphosphate → Orthophosphate + beta-D-Fructose 6-phosphate  (cytosol)

29. fructose-1,6-bisphosphatase, putative / D-fructose-1,6-bisphosphate 1-phosphohydrolase, putative / FBPase, putative, EC 3.1.3.11
   H2O + beta-D-Fructose 1,6-bisphosphate → Orthophosphate + beta-D-Fructose 6-phosphate  (plastid)

Subsystem: Pentose phosphate pathway